L-proline biosynthesis IV in Diaphorobacter nitroreducens
Subsystem of Diaphorobacter-nitroreducens (paromita98/RECONSTRUCTION-OF-GENOME-SCALE-METABOLIC-MODEL), a genome-scale metabolic model of Diaphorobacter nitroreducens. It holds 4 reactions and 1 gene.

1. L-proline:NAD+ 2-oxidoreductase, EC 1.5.1.1
   2 H+ + NADH + 1-Pyrroline-2-carboxylate => NAD + L-Proline  (cytosol)
   Genes: NZ_CP016278_1_295465_294554
   KEGG R01246; MetaNetX MNXR106883

2. L-proline:NADP+ 2-oxidoreductase, EC 1.5.1.1
   2 H+ + NADPH + 1-Pyrroline-2-carboxylate => NADP + L-Proline  (cytosol)
   Genes: NZ_CP016278_1_295465_294554
   KEGG R01249; MetaNetX MNXR106884

3. L-Pipecolate:NAD+ 2-oxidoreductase, EC 1.5.1.1
   NAD + L-Pipecolate => 2 H+ + NADH + delta1-Piperideine-2-carboxylate  (cytosol)
   Genes: NZ_CP016278_1_295465_294554
   KEGG R02201; MetaNetX MNXR94712

4. L-Pipecolate:NADP+ 2-oxidoreductase, EC 1.5.1.1
   NADP + L-Pipecolate => 2 H+ + NADPH + delta1-Piperideine-2-carboxylate  (cytosol)
   Genes: NZ_CP016278_1_295465_294554
   KEGG R02203; MetaNetX MNXR94711